Purine metabolism in Chlamydia trachomatis L2c
Subsystem of 887712.6 (emmamglass/PATHGENN), a genome-scale metabolic model of Chlamydia trachomatis L2c. It holds 48 reactions and 26 genes.
The model file names no subsystems; reactions are grouped by the subsystem or pathway that their identifiers have in BiGG, VMH, KEGG or MetaCyc, so a group may be only a fragment of its pathway.
Identifiers like ctrp:L11322_00799 are KEGG genes, often of other species, which seem to stand in for this genome's matching genes.

reaction | equation | compartment | EC | gene rule | PMID
rxn15018_c: Amp Phosphoribohydrolase | H2O + AMP <-> alpha-D-Ribose 5-phosphate + Adenine | cytosol | 3.2.2.4 | ctrp:L11322_00799 | -
rxn38024_c: ADENPRIBOSYLTRAN-RXN | PRPP + Adenine -> PPi + AMP + H+ | cytosol | 2.4.2.7, 2.4.2.8 | syf:Synpcc7942_2454 | -
rxn38233_c: 3.6.4.9-RXN | ATP + H2O -> ADP + Phosphate + H+ | cytosol | 3.6.1.15, 3.6.1.3, 3.6.1.5 | sca:SCA_1585 or pca:Pcar_1432 | -
rxn33490_c: Sulfate Adenylyltransferase | APS + PPi -> Sulfate + ATP | cytosol | 2.7.7.4 | rpe:RPE_1761 or mes:Meso_0834 or nmv:NITMOv2_0338 or ssam:E3D00_04020 | -
rxn27688_c: Adenylylsulfate Kinase | ATP + APS <-> 3-phosphoadenylylsulfate + ADP + H+ | cytosol | 2.7.1.25 | rpe:RPE_1761 or mes:Meso_0834 or nmv:NITMOv2_0338 or ssam:E3D00_04020 | -
rxn32386_c: Diphosphate 5-Phospho-Alpha-D-Ribosyltransferase | Guanine + PRPP -> GMP + PPi + H+ | cytosol | 2.4.2.22, 2.4.2.7, 2.4.2.8 | syf:Synpcc7942_2454 | -
rxn30908_c: 5'-AMP nucleotidase | H2O + GMP <-> Phosphate + Guanosine | cytosol | 3.1.3.5 | ibu:IB211_02952c or ctrp:L11322_00222 | -
rxn32176_c: Guanylate Kinase | ATP + H+ + GMP <-> ADP + GDP | cytosol | 2.7.4.8 | ctr:CT_030 | -
rxn03039_c: 1-(5'-Phosphoribosyl)-5-Amino-4-Imidazolecarboxamide:Pyrophosphate Phosphoribosyltransferase | 5-Amino-4-imidazolecarboxyamide + PRPP -> AICAR + PPi + H+ | cytosol | 2.4.2.7 | syf:Synpcc7942_2454 | -
rxn35431_c: APS:ATP adenylyltransferase | ATP + APS -> AppppA + Sulfate + H+ | cytosol | 2.7.7.53 | pfi:PFC_04760 | -
rxn00133_c: P1,P4-Bis(5'-Adenosyl)-Tetraphosphate Adenylohydrolase | H2O + AppppA <-> ATP + AMP + H+ | cytosol | 3.6.1.17, 3.6.1.61 | wch:wcw_1373 | -
rxn35428_c: ADP:ATP adenylyltransferase | ATP + ADP -> Phosphate + H+ + AppppA | cytosol | 2.7.7.53 | pfi:PFC_04760 | -
rxn02020_c: P1,P4-Bis(5'-nucleosyl)-tetraphosphate nucleotidohydrolase | XppppX + H2O -> XMP + XTP + H+ | cytosol | 3.6.1.17 | wch:wcw_1373 | -
rxn27944_c: IMP dehydrogenase | IMP + H2O + NAD <-> NADH + H+ + XMP | cytosol | 1.1.1.205 | tth:TT_C0064 | -
rxn33762_c: Xanthosine 5'-Phosphate Phosphohydrolase | H2O + XMP -> Xanthosine + Phosphate | cytosol | 3.1.3.5 | ibu:IB211_02952c or ctrp:L11322_00222 | -
rxn01962_c: XTP pyrophosphohydrolase | XTP + H2O -> PPi + 2 H+ + XMP | cytosol | 3.6.1.-, 3.6.1.19, 3.6.1.66 | ctrp:L11322_00636 | -
rxn32324_c: Bis(5'-Nucleosyl)-Tetraphosphatase (Asymmetrical) | GppppG + H2O -> GTP + H+ + GMP | cytosol | 3.6.1.17 | wch:wcw_1373 | -
rxn35442_c: GTP:pyruvate 2-O-phosphotransferase | GDP + Phosphoenolpyruvate + H+ <-> Pyruvate + GTP | cytosol | 2.7.1.40 | ctrp:L11322_00343 | -
rxn35430_c: dATP:pyruvate O2-phosphotransferase | dGDP + Phosphoenolpyruvate + H+ <-> dGTP + Pyruvate | cytosol | 2.7.1.40 | ctrp:L11322_00343 | -
rxn35439_c: dATP:pyruvate 2-O-phosphotransferase | dADP + Phosphoenolpyruvate + H+ <-> dATP + Pyruvate | cytosol | 2.7.1.40 | ctrp:L11322_00343 | -
rxn31847_c: Dadp Phosphotransferase | ATP + dADP <-> ADP + dATP | cytosol | 2.7.4.6 | ctlf:CTLFINAL_03980 | -
rxn33383_c: Dgdp Phosphotransferase | ATP + dGDP <-> ADP + dGTP | cytosol | 2.7.4.6 | ctlf:CTLFINAL_03980 | -
rxn32974_c: 2'-Deoxyguanosine 5'-triphosphate diphosphohydrolase | H2O + dGTP -> PPi + 2 H+ + dGMP | cytosol | 3.6.1.-, 3.6.1.19 | ctrp:L11322_00636 | -
rxn32378_c: 2'-Deoxyguanosine 5'-monophosphate phosphohydrolase | dGMP + H2O -> Deoxyguanosine + Phosphate | cytosol | 3.1.3.5 | ibu:IB211_02952c or ctrp:L11322_00222 | -
rxn32939_c: Dgmp Phosphotransferase | ATP + H+ + dGMP <-> ADP + dGDP | cytosol | 2.7.4.12, 2.7.4.8 | ctr:CT_030 | -
rxn30429_c: 2'-Deoxyguanosine 5'-diphosphate:oxidized-thioredoxin | GDP + trdrd <-> H2O + dGDP + trdox | cytosol | 1.17.4.1 | ctrp:L11322_00881 or ctrp:L11322_00880 | -
rxn30428_c: 2'-Deoxyadenosine 5'-diphosphate:oxidized-thioredoxin | ADP + trdrd <-> H2O + dADP + trdox | cytosol | 1.17.4.1 | ctrp:L11322_00881 or ctrp:L11322_00880 | -
rxn32473_c: Atp:Damp Phosphotransferase | ATP + H+ + dAMP <-> ADP + dADP | cytosol | 2.7.4.11, 2.7.4.3 | ctrp:L11322_00130 | -
rxn35429_c: Adenylate Cyclase, Nucleus | ATP -> PPi + H+ + cAMP | cytosol | 4.6.1.1 | lep:Lepto7376_4199 or beba:BWI17_07395 or aba:Acid345_2395 | -
rxn35432_c: Adenosine 3',5'-Phosphate 5'-Nucleotidohydrolase, Nucleus | cAMP + H2O -> AMP + H+ | cytosol | 3.1.4.17, 3.1.4.53 | nkr:NKOR_07650 or sbz:A464_3214 | -
rxn35443_c: Guanylate Cyclase, Nucleus | GTP -> cGMP + PPi + H+ | cytosol | 4.6.1.1, 4.6.1.2 | lep:Lepto7376_4199 or beba:BWI17_07395 or aba:Acid345_2395 | -
rxn33568_c: GTP diphosphohydrolase (diphosphate-forming) | H2O + GTP -> PPi + 2 H+ + GMP | cytosol | 3.6.1.19, 3.6.1.8 | pca:Pcar_1432 or ctrp:L11322_00636 | -
rxn33891_c: ATP Pyrophosphatase | H2O + ATP -> PPi + AMP + 2 H+ | cytosol | 3.6.1.8 | pca:Pcar_1432 | -
rxn33412_c: Guanosine-5'-Triphosphate,3'-Diphosphate Pyrophosphatase | Guanosine 5'-triphosphate,3'-diphosphate + H2O -> Guanosine 3',5'-bis(diphosphate) + Phosphate + H+ | cytosol | 3.6.1.11, 3.6.1.40 | tcm:HL41_06670 | -
rxn19339_c: 2',3'-Cyclic GMP 3'-nucleotidohydrolase | 2',3'-Cyclic GMP + H2O <-> Gp + H+ | cytosol | 3.1.4.16 | ibu:IB211_02952c | -
rxn17765_c: 3'-nucleotidase (GMP) | H2O + Gp -> Guanosine + Phosphate | cytosol | 3.1.3.6 | ibu:IB211_02952c | -
rxn19338_c: 2',3'-Cyclic AMP 3'-nucleotidohydrolase | 2',3'-Cyclic AMP + H2O <-> 3'-AMP + H+ | cytosol | 3.1.4.16 | ibu:IB211_02952c | -
rxn17763_c: 3'-Adenosine monophosphate phosphohydrolase | H2O + 3'-AMP -> Phosphate + Adenosine | cytosol | 3.1.3.6 | ibu:IB211_02952c | -
rxn31973_c: 5'-Nucleotidase | H2O + AMP -> Adenosine + Phosphate | cytosol | 3.1.3.5 | ibu:IB211_02952c or ctrp:L11322_00222 | -
rxn33474_c: 2'-Deoxyadenosine 5'-monophosphate phosphohydrolase | dAMP + H2O -> Deoxyadenosine + Phosphate | cytosol | 3.1.3.5 | ibu:IB211_02952c or ctrp:L11322_00222 | -
rxn33573_c: ATP:IDP phosphotransferase | ATP + IDP <-> ADP + ITP | cytosol | 2.7.4.6 | ctlf:CTLFINAL_03980 | -
rxn32148_c: Inosine 5'-triphosphate pyrophosphohydrolase | ITP + H2O -> PPi + 2 H+ + IMP | cytosol | 3.6.1.-, 3.6.1.19, 3.6.1.8 | pca:Pcar_1432 or ctrp:L11322_00636 | -
rxn30907_c: 5'-AMP nucleotidase | H2O + IMP <-> Inosine + Phosphate | cytosol | 3.1.3.5, 3.1.3.99 | ibu:IB211_02952c or ctrp:L11322_00222 | -
rxn14393_c: ATP:ADP phosphatransferase | -> | several | - | ctlf:CTLFINAL_03980 | - Closed in the default model.
rxn33024_c: Gdp Phosphotransferase | ATP + GDP <-> ADP + GTP | cytosol | 2.7.4.6 | ctlf:CTLFINAL_03980 | -
rxn02517_c: Atp:Didp Phosphotransferase | dIDP + ATP <-> dITP + ADP | cytosol | 2.7.4.6 | ctlf:CTLFINAL_03980 | -
rxn02518_c: 2'-Deoxyinosine-5'-triphosphate pyrophosphohydrolase | H2O + dITP -> dIMP + PPi + 2 H+ | cytosol | 3.6.1.-, 3.6.1.19 | ctrp:L11322_00636 | -
rxn27685_c: Adenylokinase | ATP + AMP + H+ <-> 2 ADP | cytosol | 2.7.4.3 | ctrp:L11322_00130 | -